tetracenomycin C biosynthesis in an organism or community that the file does not name
Subsystem of BL7 (wtscott31/megasphaera-mjr8396c-gem), a genome-scale metabolic model of an organism or community that the file does not name. It holds 3 reactions and 2 genes.

1. malonyl-CoA carboxy-lyase (acetyl-CoA-forming), EC 4.1.1.9
   H+ + Malonyl-CoA => CO2 + Acetyl-CoA  (cytosol)
   Genes: APHX01000032_1_13
   KEGG R00233; MetaNetX MNXR101412

2. Methylmalonyl-CoA carboxy-lyase, EC 4.1.1.9
   Methylmalonyl-CoA => CO2 + Propionyl-CoA  (cytosol)
   Genes: APHX01000023_1_48 or APHX01000032_1_13
   KEGG R05373; MetaNetX MNXR109524

3. methylmalonyl-CoA carboxy-lyase, EC 4.1.1.9
   H+ + L-methylmalonyl-CoA => CO2 + Propionyl-CoA  (cytosol)
   Genes: APHX01000023_1_48 or APHX01000032_1_13